Fatty acid metabolism - Tenacibaculum maritimum
KEGG pathway tmar01212
Organism: Tenacibaculum maritimum (Prokaryotes > Bacteria > Bacteroidota > Tenacibaculum)
Projected from a reference pathway through KEGG orthologs, so not all of it need apply to this organism.
Class: Pathway map

## Fatty acid biosynthesis, elongation (module M00083, complete in this genome)
(1) Acetyl-[acyl-carrier protein] + Malonyl-[acyl-carrier protein] => Acetoacetyl-[acp]. Acetyl-[acyl-carrier protein] + Malonyl-[acyl-carrier protein] <=> Acetoacetyl-[acp] + CO2 + Acyl-carrier protein (R04355, EC 2.3.1.179). Catalysed by 3-oxoacyl-[acyl-carrier-protein] synthase II: fabF (MARIT_0335).
(2) Acetoacetyl-[acp] => (3R)-3-Hydroxybutanoyl-[acyl-carrier protein]. (3R)-3-Hydroxybutanoyl-[acyl-carrier protein] + NADP+ <=> Acetoacetyl-[acp] + NADPH + H+ (R04533, EC 1.1.1.100). Catalysed by 3-oxoacyl-[acyl-carrier protein] reductase: MARIT_1048, fabG (MARIT_1639).
(3) (3R)-3-Hydroxybutanoyl-[acyl-carrier protein] => But-2-enoyl-[acyl-carrier protein]. (3R)-3-Hydroxybutanoyl-[acyl-carrier protein] <=> But-2-enoyl-[acyl-carrier protein] + H2O (R04428, EC 4.2.1.59). Catalysed by UDP-3-O-[3-hydroxymyristoyl] N-acetylglucosamine deacetylase / 3-hydroxyacyl-[acyl-carrier-protein] dehydratase: lpxC_fabZ (MARIT_1502).
(4) But-2-enoyl-[acyl-carrier protein] => Butyryl-[acp]. Butyryl-[acp] + NAD+ <=> But-2-enoyl-[acyl-carrier protein] + NADH + H+ (R04429, EC 1.3.1.9). Catalysed by enoyl-[acyl-carrier protein] reductase I: fabI (MARIT_1864); enoyl-[acyl-carrier protein] reductase / trans-2-enoyl-CoA reductase (NAD+): MARIT_1974; enoyl-[acyl-carrier protein] reductase II: MARIT_2054. Alternatively: Butyryl-[acp] + NADP+ <=> But-2-enoyl-[acyl-carrier protein] + NADPH + H+ (R04430, EC 1.3.1.10). Catalysed by enoyl-[acyl-carrier protein] reductase I: fabI.
(5) Butyryl-[acp] + Malonyl-[acyl-carrier protein] => 3-Oxohexanoyl-[acp]. Butyryl-[acp] + Malonyl-[acyl-carrier protein] <=> 3-Oxohexanoyl-[acp] + CO2 + Acyl-carrier protein (R04952, EC 2.3.1.179). Catalysed by 3-oxoacyl-[acyl-carrier-protein] synthase II: fabF.
(6) 3-Oxohexanoyl-[acp] => (3R)-3-Hydroxyhexanoyl-[acyl-carrier protein]. (3R)-3-Hydroxyhexanoyl-[acyl-carrier protein] + NADP+ <=> 3-Oxohexanoyl-[acp] + NADPH + H+ (R04953, EC 1.1.1.100). Catalysed by 3-oxoacyl-[acyl-carrier protein] reductase: MARIT_1048, fabG.
(7) (3R)-3-Hydroxyhexanoyl-[acyl-carrier protein] => trans-Hex-2-enoyl-[acp]. (3R)-3-Hydroxyhexanoyl-[acyl-carrier protein] <=> trans-Hex-2-enoyl-[acp] + H2O (R04954, EC 4.2.1.59). Catalysed by UDP-3-O-[3-hydroxymyristoyl] N-acetylglucosamine deacetylase / 3-hydroxyacyl-[acyl-carrier-protein] dehydratase: lpxC_fabZ.
(8) trans-Hex-2-enoyl-[acp] => Hexanoyl-[acp]. Hexanoyl-[acp] + NAD+ <=> trans-Hex-2-enoyl-[acp] + NADH + H+ (R04955, EC 1.3.1.9). Catalysed by enoyl-[acyl-carrier protein] reductase I: fabI; enoyl-[acyl-carrier protein] reductase / trans-2-enoyl-CoA reductase (NAD+): MARIT_1974; enoyl-[acyl-carrier protein] reductase II: MARIT_2054. Alternatively: Hexanoyl-[acp] + NADP+ <=> trans-Hex-2-enoyl-[acp] + NADPH + H+ (R04956, EC 1.3.1.10). Catalysed by enoyl-[acyl-carrier protein] reductase I: fabI.
(9) Hexanoyl-[acp] + Malonyl-[acyl-carrier protein] => 3-Oxooctanoyl-[acp]. Hexanoyl-[acp] + Malonyl-[acyl-carrier protein] <=> 3-Oxooctanoyl-[acp] + CO2 + Acyl-carrier protein (R04957, EC 2.3.1.179). Catalysed by 3-oxoacyl-[acyl-carrier-protein] synthase II: fabF.
(10) 3-Oxooctanoyl-[acp] => (3R)-3-Hydroxyoctanoyl-[acyl-carrier protein]. (3R)-3-Hydroxyoctanoyl-[acyl-carrier protein] + NADP+ <=> 3-Oxooctanoyl-[acp] + NADPH + H+ (R04536, EC 1.1.1.100). Catalysed by 3-oxoacyl-[acyl-carrier protein] reductase: MARIT_1048, fabG.
(11) (3R)-3-Hydroxyoctanoyl-[acyl-carrier protein] => trans-Oct-2-enoyl-[acp]. (3R)-3-Hydroxyoctanoyl-[acyl-carrier protein] <=> trans-Oct-2-enoyl-[acp] + H2O (R04537, EC 4.2.1.59). Catalysed by UDP-3-O-[3-hydroxymyristoyl] N-acetylglucosamine deacetylase / 3-hydroxyacyl-[acyl-carrier-protein] dehydratase: lpxC_fabZ.
(12) trans-Oct-2-enoyl-[acp] => Octanoyl-[acp]. Octanoyl-[acp] + NAD+ <=> trans-Oct-2-enoyl-[acp] + NADH + H+ (R04958, EC 1.3.1.9). Catalysed by enoyl-[acyl-carrier protein] reductase I: fabI; enoyl-[acyl-carrier protein] reductase / trans-2-enoyl-CoA reductase (NAD+): MARIT_1974; enoyl-[acyl-carrier protein] reductase II: MARIT_2054. Alternatively: Octanoyl-[acp] + NADP+ <=> trans-Oct-2-enoyl-[acp] + NADPH + H+ (R04959, EC 1.3.1.10). Catalysed by enoyl-[acyl-carrier protein] reductase I: fabI.
(13) Octanoyl-[acp] + Malonyl-[acyl-carrier protein] => 3-Oxodecanoyl-[acp]. Octanoyl-[acp] + Malonyl-[acyl-carrier protein] <=> 3-Oxodecanoyl-[acp] + CO2 + Acyl-carrier protein (R04960, EC 2.3.1.179). Catalysed by 3-oxoacyl-[acyl-carrier-protein] synthase II: fabF.
(14) 3-Oxodecanoyl-[acp] => (3R)-3-Hydroxydecanoyl-[acyl-carrier protein]. (3R)-3-Hydroxydecanoyl-[acyl-carrier protein] + NADP+ <=> 3-Oxodecanoyl-[acp] + NADPH (R04534, EC 1.1.1.100). Catalysed by 3-oxoacyl-[acyl-carrier protein] reductase: MARIT_1048, fabG.
(15) (3R)-3-Hydroxydecanoyl-[acyl-carrier protein] => trans-Dec-2-enoyl-[acp]. (3R)-3-Hydroxydecanoyl-[acyl-carrier protein] <=> trans-Dec-2-enoyl-[acp] + H2O (R04535, EC 4.2.1.59). Catalysed by UDP-3-O-[3-hydroxymyristoyl] N-acetylglucosamine deacetylase / 3-hydroxyacyl-[acyl-carrier-protein] dehydratase: lpxC_fabZ.
(16) trans-Dec-2-enoyl-[acp] => Decanoyl-[acp]. Decanoyl-[acp] + NAD+ <=> trans-Dec-2-enoyl-[acp] + NADH + H+ (R04961, EC 1.3.1.9). Catalysed by enoyl-[acyl-carrier protein] reductase I: fabI; enoyl-[acyl-carrier protein] reductase / trans-2-enoyl-CoA reductase (NAD+): MARIT_1974; enoyl-[acyl-carrier protein] reductase II: MARIT_2054. Alternatively: Decanoyl-[acp] + NADP+ <=> trans-Dec-2-enoyl-[acp] + NADPH + H+ (R04962, EC 1.3.1.10). Catalysed by enoyl-[acyl-carrier protein] reductase I: fabI.
(17) Decanoyl-[acp] + Malonyl-[acyl-carrier protein] => 3-Oxododecanoyl-[acp]. Decanoyl-[acp] + Malonyl-[acyl-carrier protein] <=> 3-Oxododecanoyl-[acp] + CO2 + Acyl-carrier protein (R04963, EC 2.3.1.179). Catalysed by 3-oxoacyl-[acyl-carrier-protein] synthase II: fabF.
(18) 3-Oxododecanoyl-[acp] => (3R)-3-Hydroxydodecanoyl-[acyl-carrier protein]. (3R)-3-Hydroxydodecanoyl-[acyl-carrier protein] + NADP+ <=> 3-Oxododecanoyl-[acp] + NADPH + H+ (R04964, EC 1.1.1.100). Catalysed by 3-oxoacyl-[acyl-carrier protein] reductase: MARIT_1048, fabG.
(19) (3R)-3-Hydroxydodecanoyl-[acyl-carrier protein] => trans-Dodec-2-enoyl-[acp]. (3R)-3-Hydroxydodecanoyl-[acyl-carrier protein] <=> trans-Dodec-2-enoyl-[acp] + H2O (R04965, EC 4.2.1.59). Catalysed by UDP-3-O-[3-hydroxymyristoyl] N-acetylglucosamine deacetylase / 3-hydroxyacyl-[acyl-carrier-protein] dehydratase: lpxC_fabZ.
(20) trans-Dodec-2-enoyl-[acp] => Dodecanoyl-[acyl-carrier protein]. Dodecanoyl-[acyl-carrier protein] + NAD+ <=> trans-Dodec-2-enoyl-[acp] + NADH + H+ (R04724, EC 1.3.1.9). Catalysed by enoyl-[acyl-carrier protein] reductase I: fabI; enoyl-[acyl-carrier protein] reductase / trans-2-enoyl-CoA reductase (NAD+): MARIT_1974; enoyl-[acyl-carrier protein] reductase II: MARIT_2054. Alternatively: Dodecanoyl-[acyl-carrier protein] + NADP+ <=> trans-Dodec-2-enoyl-[acp] + NADPH + H+ (R04725, EC 1.3.1.10). Catalysed by enoyl-[acyl-carrier protein] reductase I: fabI.
(21) Dodecanoyl-[acyl-carrier protein] + Malonyl-[acyl-carrier protein] => 3-Oxotetradecanoyl-[acp]. Dodecanoyl-[acyl-carrier protein] + Malonyl-[acyl-carrier protein] <=> 3-Oxotetradecanoyl-[acp] + CO2 + Acyl-carrier protein (R04726, EC 2.3.1.179). Catalysed by 3-oxoacyl-[acyl-carrier-protein] synthase II: fabF.
(22) 3-Oxotetradecanoyl-[acp] => (3R)-3-Hydroxytetradecanoyl-[acyl-carrier protein]. (3R)-3-Hydroxytetradecanoyl-[acyl-carrier protein] + NADP+ <=> 3-Oxotetradecanoyl-[acp] + NADPH + H+ (R04566, EC 1.1.1.100). Catalysed by 3-oxoacyl-[acyl-carrier protein] reductase: MARIT_1048, fabG.
(23) (3R)-3-Hydroxytetradecanoyl-[acyl-carrier protein] => trans-Tetradec-2-enoyl-[acp]. (3R)-3-Hydroxytetradecanoyl-[acyl-carrier protein] <=> trans-Tetradec-2-enoyl-[acp] + H2O (R04568, EC 4.2.1.59). Catalysed by UDP-3-O-[3-hydroxymyristoyl] N-acetylglucosamine deacetylase / 3-hydroxyacyl-[acyl-carrier-protein] dehydratase: lpxC_fabZ.
(24) trans-Tetradec-2-enoyl-[acp] => Tetradecanoyl-[acp]. Tetradecanoyl-[acp] + NAD+ <=> trans-Tetradec-2-enoyl-[acp] + NADH + H+ (R04966, EC 1.3.1.9). Catalysed by enoyl-[acyl-carrier protein] reductase I: fabI; enoyl-[acyl-carrier protein] reductase / trans-2-enoyl-CoA reductase (NAD+): MARIT_1974; enoyl-[acyl-carrier protein] reductase II: MARIT_2054. Alternatively: Tetradecanoyl-[acp] + NADP+ <=> trans-Tetradec-2-enoyl-[acp] + NADPH + H+ (R04967, EC 1.3.1.10). Catalysed by enoyl-[acyl-carrier protein] reductase I: fabI.
(25) Tetradecanoyl-[acp] + Malonyl-[acyl-carrier protein] => 3-Oxohexadecanoyl-[acp]. Tetradecanoyl-[acp] + Malonyl-[acyl-carrier protein] <=> 3-Oxohexadecanoyl-[acp] + CO2 + Acyl-carrier protein (R04968, EC 2.3.1.179). Catalysed by 3-oxoacyl-[acyl-carrier-protein] synthase II: fabF.
(26) 3-Oxohexadecanoyl-[acp] => (3R)-3-Hydroxypalmitoyl-[acyl-carrier protein]. (3R)-3-Hydroxypalmitoyl-[acyl-carrier protein] + NADP+ <=> 3-Oxohexadecanoyl-[acp] + NADPH + H+ (R04543, EC 1.1.1.100). Catalysed by 3-oxoacyl-[acyl-carrier protein] reductase: MARIT_1048, fabG.
(27) (3R)-3-Hydroxypalmitoyl-[acyl-carrier protein] => trans-Hexadec-2-enoyl-[acp]. (3R)-3-Hydroxypalmitoyl-[acyl-carrier protein] <=> trans-Hexadec-2-enoyl-[acp] + H2O (R04544, EC 4.2.1.59). Catalysed by UDP-3-O-[3-hydroxymyristoyl] N-acetylglucosamine deacetylase / 3-hydroxyacyl-[acyl-carrier-protein] dehydratase: lpxC_fabZ.
(28) trans-Hexadec-2-enoyl-[acp] => Hexadecanoyl-[acp]. Hexadecanoyl-[acp] + NAD+ <=> trans-Hexadec-2-enoyl-[acp] + NADH + H+ (R04969, EC 1.3.1.9). Catalysed by enoyl-[acyl-carrier protein] reductase I: fabI; enoyl-[acyl-carrier protein] reductase / trans-2-enoyl-CoA reductase (NAD+): MARIT_1974; enoyl-[acyl-carrier protein] reductase II: MARIT_2054. Alternatively: Hexadecanoyl-[acp] + NADP+ <=> trans-Hexadec-2-enoyl-[acp] + NADPH + H+ (R04970, EC 1.3.1.10). Catalysed by enoyl-[acyl-carrier protein] reductase I: fabI.

## Fatty acid biosynthesis, initiation (module M00082, complete in this genome)
(1) Acetyl-CoA => Malonyl-CoA. ATP + Acetyl-CoA + HCO3- <=> ADP + Orthophosphate + Malonyl-CoA (R00742, EC 6.4.1.2). Catalysed by acetyl-CoA carboxylase, biotin carboxylase subunit: accC (MARIT_0310); acetyl-CoA carboxylase carboxyl transferase subunit alpha: accA (MARIT_1392); acetyl-CoA carboxylase carboxyl transferase subunit beta: accD (MARIT_2643); acetyl-CoA carboxylase biotin carboxyl carrier protein: accB (MARIT_0311).
(2) Malonyl-CoA => Malonyl-[acyl-carrier protein]. Malonyl-CoA + Acyl-carrier protein <=> CoA + Malonyl-[acyl-carrier protein] (R01626, EC 2.3.1.39). Catalysed by [acyl-carrier-protein] S-malonyltransferase: fabD (MARIT_0515).
(3) From the substrate of step 1: Acetyl-CoA => Acetyl-[acyl-carrier protein]. Reaction R01624. No gene is listed for this step.
(4) Acetyl-[acyl-carrier protein] + Malonyl-[acyl-carrier protein] => Acetoacetyl-[acp]. Reaction R04355 (fabF), as in step 1 of module M00083.
* Alternative to steps 3-4: Acetyl-CoA + Malonyl-[acyl-carrier protein] => Acetoacetyl-[acp]. Acetyl-CoA + Malonyl-[acyl-carrier protein] <=> Acetoacetyl-[acp] + CoA + CO2 (R10707, EC 2.3.1.180). Catalysed by 3-oxoacyl-[acyl-carrier-protein] synthase III: fabH (MARIT_0312), fabH (MARIT_0892), fabH (MARIT_1416).

## Further reactions
* (S)-3-Hydroxyhexadecanoyl-CoA <=> 3-Oxopalmitoyl-CoA. (S)-3-Hydroxyhexadecanoyl-CoA + NAD+ <=> 3-Oxopalmitoyl-CoA + NADH + H+ (R04737, EC 1.1.1.35). Catalysed by 3-hydroxyacyl-CoA dehydrogenase: MARIT_0941.
* 3-Oxopalmitoyl-CoA <=> Tetradecanoyl-CoA + Acetyl-CoA. Tetradecanoyl-CoA + Acetyl-CoA <=> CoA + 3-Oxopalmitoyl-CoA (R03991, EC 2.3.1.16). Catalysed by acetyl-CoA acyltransferase: MARIT_0940.
* (S)-3-Hydroxytetradecanoyl-CoA <=> 3-Oxotetradecanoyl-CoA. (S)-3-Hydroxytetradecanoyl-CoA + NAD+ <=> 3-Oxotetradecanoyl-CoA + NADH (R04739, EC 1.1.1.35). Catalysed by 3-hydroxyacyl-CoA dehydrogenase: MARIT_0941.
* 3-Oxotetradecanoyl-CoA <=> Lauroyl-CoA + Acetyl-CoA. Lauroyl-CoA + Acetyl-CoA <=> CoA + 3-Oxotetradecanoyl-CoA (R03858, EC 2.3.1.16). Catalysed by acetyl-CoA acyltransferase: MARIT_0940.
* (S)-3-Hydroxydodecanoyl-CoA <=> 3-Oxododecanoyl-CoA. (S)-3-Hydroxydodecanoyl-CoA + NAD+ <=> 3-Oxododecanoyl-CoA + NADH + H+ (R04741, EC 1.1.1.35). Catalysed by 3-hydroxyacyl-CoA dehydrogenase: MARIT_0941.
* 3-Oxododecanoyl-CoA <=> Decanoyl-CoA + Acetyl-CoA. Decanoyl-CoA + Acetyl-CoA <=> CoA + 3-Oxododecanoyl-CoA (R04742, EC 2.3.1.16). Catalysed by acetyl-CoA acyltransferase: MARIT_0940.
* (S)-Hydroxydecanoyl-CoA <=> 3-Oxodecanoyl-CoA. (S)-Hydroxydecanoyl-CoA + NAD+ <=> 3-Oxodecanoyl-CoA + NADH + H+ (R04743, EC 1.1.1.35). Catalysed by 3-hydroxyacyl-CoA dehydrogenase: MARIT_0941.
* 3-Oxodecanoyl-CoA <=> Octanoyl-CoA + Acetyl-CoA. Octanoyl-CoA + Acetyl-CoA <=> CoA + 3-Oxodecanoyl-CoA (R03778, EC 2.3.1.16). Catalysed by acetyl-CoA acyltransferase: MARIT_0940.
* (S)-3-Hydroxyoctanoyl-CoA <=> 3-Oxooctanoyl-CoA. (S)-3-Hydroxyoctanoyl-CoA + NAD+ <=> 3-Oxooctanoyl-CoA + NADH + H+ (R04745, EC 1.1.1.35). Catalysed by 3-hydroxyacyl-CoA dehydrogenase: MARIT_0941.
* 3-Oxooctanoyl-CoA <=> Hexanoyl-CoA + Acetyl-CoA. Hexanoyl-CoA + Acetyl-CoA <=> CoA + 3-Oxooctanoyl-CoA (R04747, EC 2.3.1.16). Catalysed by acetyl-CoA acyltransferase: MARIT_0940.
* (S)-Hydroxyhexanoyl-CoA <=> 3-Oxohexanoyl-CoA. (S)-Hydroxyhexanoyl-CoA + NAD+ <=> 3-Oxohexanoyl-CoA + NADH + H+ (R04748, EC 1.1.1.35). Catalysed by 3-hydroxyacyl-CoA dehydrogenase: MARIT_0941.
* 3-Oxohexanoyl-CoA <=> Butanoyl-CoA + Acetyl-CoA. Acetyl-CoA + Butanoyl-CoA <=> CoA + 3-Oxohexanoyl-CoA (R01177, EC 2.3.1.16, 2.3.1.9). Catalysed by acetyl-CoA C-acetyltransferase: MARIT_0504, phbA (MARIT_2188); acetyl-CoA acyltransferase: MARIT_0940.
* (S)-3-Hydroxybutanoyl-CoA <=> Acetoacetyl-CoA. (S)-3-Hydroxybutanoyl-CoA + NAD+ <=> Acetoacetyl-CoA + NADH + H+ (R01975, EC 1.1.1.35). Catalysed by 3-hydroxyacyl-CoA dehydrogenase: MARIT_0941.
* Acetoacetyl-CoA <=> Acetyl-CoA. 2 Acetyl-CoA <=> CoA + Acetoacetyl-CoA (R00238, EC 2.3.1.16, 2.3.1.9). Catalysed by acetyl-CoA C-acetyltransferase: MARIT_0504, phbA; acetyl-CoA acyltransferase: MARIT_0940.
* Hexadecanoic acid => Palmitoyl-CoA. ATP + Hexadecanoic acid + CoA <=> AMP + Palmitoyl-CoA + Diphosphate (R01280, EC 6.2.1.3). Catalysed by long-chain-fatty-acid---CoA ligase: MARIT_1327, MARIT_1328.
* Hexadecanoyl-[acp] => 3-Oxostearoyl-[acp]. Hexadecanoyl-[acp] + Malonyl-[acyl-carrier protein] <=> 3-Oxostearoyl-[acp] + Acyl-carrier protein + CO2 (R07762, EC 2.3.1.179). Catalysed by 3-oxoacyl-[acyl-carrier-protein] synthase II: fabF.
* 3-Oxostearoyl-[acp] => (3R)-3-Hydroxyoctadecanoyl-[acyl-carrier protein]. 3-Oxostearoyl-[acp] + NADPH + H+ <=> (3R)-3-Hydroxyoctadecanoyl-[acyl-carrier protein] + NADP+ (R07763, EC 1.1.1.100). Catalysed by 3-oxoacyl-[acyl-carrier protein] reductase: MARIT_1048, fabG.
* (2E)-Octadecenoyl-[acp] => Octadecanoyl-[acyl-carrier protein]. (2E)-Octadecenoyl-[acp] + NADH + H+ <=> Octadecanoyl-[acyl-carrier protein] + NAD+ (R07765, EC 1.3.1.9). Catalysed by enoyl-[acyl-carrier protein] reductase I: fabI; enoyl-[acyl-carrier protein] reductase II: MARIT_2054.
* Links Octadecanoyl-[acyl-carrier protein] and Oleoyl-[acyl-carrier protein]. Octadecanoyl-[acyl-carrier protein] + 2 Reduced ferredoxin + Oxygen + 2 H+ <=> Oleoyl-[acyl-carrier protein] + 2 Oxidized ferredoxin + 2 H2O (R03370, EC 1.14.19.2). Catalysed by acyl-[acyl-carrier protein] desaturase: MARIT_0197.
* Links Stearoyl-CoA and Oleoyl-CoA. Stearoyl-CoA + 2 Ferrocytochrome b5 + Oxygen + 2 H+ <=> Oleoyl-CoA + 2 Ferricytochrome b5 + 2 H2O (R02222, EC 1.14.19.1). Catalysed by stearoyl-CoA desaturase (Delta-9 desaturase): MARIT_1371.

## Modules complete in this genome
* beta-Oxidation, acyl-CoA synthesis (M00086)
* Fatty acid biosynthesis, initiation (M00082)
* Fatty acid biosynthesis, elongation (M00083)
